One subsystem of Vibrio-natriegens-CCUG16371-LB (27410/27410-2020-group-project-group-7_vibrio-natriegens), a genome-scale metabolic model of Vibrio natriegens: 15 reactions and 30 genes.
The model file names no subsystems; reactions are grouped by the subsystem or pathway that their identifiers have in BiGG, VMH, KEGG or MetaCyc, so a group may be only a fragment of its pathway.

1. Acetate kinase, EC 2.7.2.15
   Acetate + ATP <-> Acetyl phosphate + ADP  (cytosol)
   Genes: WP_014231623.1 or WP_014232519.1 or WP_065303712.1

2. Phosphotransacetylase, EC 2.3.1.8
   Acetyl-CoA + Phosphate <-> Acetyl phosphate + CoA  (cytosol)
   Genes: WP_014232520.1 or WP_065303776.1

3. Acetyl-CoA synthetase, EC 6.2.1.1
   Acetate + ATP + CoA -> Acetyl-CoA + AMP + Diphosphate  (cytosol)
   Genes: WP_065302979.1 or WP_065303667.1 or WP_065303837.1

4. Acetaldehyde dehydrogenase (acetylating), EC 1.2.1.10
   Acetaldehyde + CoA + NAD+ <-> Acetyl-CoA + H+ + NADH  (cytosol)
   Genes: WP_014232554.1 or WP_020333215.1 or WP_065303879.1

5. Acetaldehyde dehydrogenase
   Acetyl-CoA + 2 H+ + 2 NADH -> CoA + Ethanol + 2 NAD+  (cytosol)
   Genes: WP_014232554.1

6. Alcohol dehydrogenase (ethanol), EC 1.1.1.71
   Ethanol + NAD+ <-> Acetaldehyde + H+ + NADH  (cytosol)
   Genes: WP_014232554.1 or WP_020335086.1 or WP_065301791.1 or WP_065303713.1 or WP_065303826.1

7. Alcohol dehydrogenase  reverse rxn  acetaldehyde   ethanol, EC 1.1.1.71
   Acetaldehyde + H+ + NADH -> Ethanol + NAD+  (cytosol)
   Genes: WP_065301791.1 or WP_065303826.1

8. Aldose reductase (acetol)
   Acetol + H+ + NADPH -> (S)-Propane-1,2-diol + NADP+  (cytosol)

9. (S)-Malate:(acceptor) oxidoreductase, EC 1.1.5.4
   FAD + L-Malate -> FADH2 + Oxaloacetate  (cytosol)
   Genes: WP_065302566.1

10. Oxaloacetate decarboxylase, EC 4.1.1.3
   H+ + Oxaloacetate -> CO2 + Pyruvate  (cytosol)
   Genes: WP_065301807.1 or WP_065302333.1 or (WP_014232968.1 and WP_065297370.1)

11. D-lactate dehydrogenase, EC 1.1.1.28
   D-Lactate + NAD+ <-> H+ + NADH + Pyruvate  (cytosol)
   Genes: WP_065303224.1 or WP_065303559.1

12. Pyruvate formate lyase, EC 2.3.1.54
   CoA + Pyruvate -> Acetyl-CoA + Formate  (cytosol)
   Genes: WP_014231297.1 or WP_020332855.1 or WP_065301970.1 or (WP_014231297.1 and WP_020332855.1) or (WP_014231297.1 and WP_065301970.1) or (WP_014231297.1 and WP_020332855.1 and WP_065301970.1)

13. Pyruvate flavodoxin oxidoreductase, EC 1.2.7.-, 1.2.7.1
   CoA + H+ + Pyruvate + Flavodoxin (oxidized) - obsolete -> Acetyl-CoA + CO2 + Flavodoxin (reduced) - obsolete  (cytosol)
   Genes: WP_014230674.1 or WP_014231139.1 or WP_065301973.1 or WP_065302883.1

14. Pyruvate synthase
   CoA + 2 Flavodoxin semi oxidized + Pyruvate -> Acetyl-CoA + CO2 + 2 Flavodoxin reduced + H+  (cytosol)
   Genes: WP_014231139.1 or WP_065301973.1

15. Sodium transport out via ABC system, EC 3.6.3.15, 3.6.3.7
   ATP [cytosol] + H2O [cytosol] + Sodium [cytosol] -> ADP [cytosol] + H+ [cytosol] + Phosphate [cytosol] + Sodium [extracellular space]
   Genes: WP_065303864.1

Genes: WP_014232554.1, WP_020333215.1, WP_065303879.1, WP_014231623.1, WP_014232519.1, WP_065303712.1, WP_065302979.1, WP_065303667.1, WP_065303837.1, WP_065301791.1, WP_065303826.1, WP_020335086.1, WP_065303713.1, WP_065302566.1, WP_065303224.1, WP_065303559.1, WP_065303864.1, WP_065301807.1, WP_065302333.1, WP_014232968.1, WP_065297370.1, WP_014231297.1, WP_020332855.1, WP_065301970.1, WP_014230674.1, WP_014231139.1, WP_065301973.1, WP_065302883.1, WP_014232520.1, WP_065303776.1

Subsystem: Pyruvate metabolism